Biosynthesis of secondary metabolites - Aquila chrysaetos chrysaetos (golden eagle) (part 2 of 3)
KEGG pathway achc01110
Organism: Aquila chrysaetos chrysaetos (golden eagle) (Eukaryotes > Animals > Birds > Accipitriformes)
The steps and any description are KEGG's general ones. This genome's genes are matched to them by orthology.

## Further reactions
* L-Aspartate <=> Oxaloacetate. L-Aspartate + 2-Oxoglutarate <=> Oxaloacetate + L-Glutamate (R00355, EC 2.6.1.1). Catalysed by aspartate aminotransferase, cytoplasmic: GOT1; aspartate aminotransferase, mitochondrial: GOT2.
* Pyruvate <=> Phosphoenolpyruvate. ATP + Pyruvate <=> ADP + Phosphoenolpyruvate (R00200, EC 2.7.1.40). Catalysed by pyruvate kinase: PKM (115342324).
* Pyruvate <=> Acetyl-CoA. Pyruvate + CoA + NAD+ <=> Acetyl-CoA + CO2 + NADH + H+ (R00209, EC 1.2.1.104). Catalysed by pyruvate dehydrogenase E1 component subunit alpha: PDHA1 (115343655); pyruvate dehydrogenase E1 component subunit beta: PDHB (115353750); dihydrolipoyl dehydrogenase: DLD; pyruvate dehydrogenase E2 component (dihydrolipoyllysine-residue acetyltransferase): DLAT (115345005).
* Oxaloacetate <=> Phosphoenolpyruvate. GTP + Oxaloacetate <=> GDP + Phosphoenolpyruvate + CO2 (R00431, EC 4.1.1.32). Catalysed by phosphoenolpyruvate carboxykinase (GTP): 115338139, PCK1 (115339906).
* Oxaloacetate <=> Phosphoenolpyruvate. ITP + Oxaloacetate <=> IDP + Phosphoenolpyruvate + CO2 (R00726, EC 4.1.1.32). Catalysed by phosphoenolpyruvate carboxykinase (GTP): 115338139, PCK1.
* Sinapyl alcohol <=> Syringyl lignin (R03919, EC 1.11.1.7). Catalysed by peroxiredoxin 6: PRDX6 (115348673).
* 3,4-Dihydroxy-L-phenylalanine <=> Dopamine. 3,4-Dihydroxy-L-phenylalanine <=> Dopamine + CO2 (R02080, EC 4.1.1.28). Catalysed by aromatic-L-amino-acid/L-tryptophan decarboxylase: DDC.
* Dopamine <=> 3,4-Dihydroxyphenylacetaldehyde. Dopamine + H2O + Oxygen <=> 3,4-Dihydroxyphenylacetaldehyde + Ammonia + Hydrogen peroxide (R04300, EC 1.4.3.21, 1.4.3.4). Catalysed by monoamine oxidase: 115343904, 115343933; primary-amine oxidase: 115344291, 115344292, 115344293.
* L-Tyrosine <=> 3-(4-Hydroxyphenyl)pyruvate. L-Tyrosine + H2O + Oxygen <=> 3-(4-Hydroxyphenyl)pyruvate + Ammonia + Hydrogen peroxide (R00729, EC 1.4.3.2). Catalysed by L-amino-acid oxidase: IL4I1 (115337903).
* L-Tyrosine <=> 3,4-Dihydroxy-L-phenylalanine. L-Tyrosine + Oxygen <=> 3,4-Dihydroxy-L-phenylalanine + H2O (R00731, EC 1.14.18.1). Catalysed by tyrosinase: TYR (115353600).
* L-Tyrosine <=> 3-(4-Hydroxyphenyl)pyruvate. L-Tyrosine + 2-Oxoglutarate <=> 3-(4-Hydroxyphenyl)pyruvate + L-Glutamate (R00734, EC 2.6.1.1, 2.6.1.5). Catalysed by tyrosine aminotransferase: TAT; aspartate aminotransferase, cytoplasmic: GOT1; aspartate aminotransferase, mitochondrial: GOT2.
* L-Tyrosine <=> Tyramine. L-Tyrosine <=> Tyramine + CO2 (R00736, EC 4.1.1.28). Catalysed by aromatic-L-amino-acid/L-tryptophan decarboxylase: DDC.
* Tyramine <=> Dopamine. Tyramine + Oxygen + NADH + H+ <=> Dopamine + NAD+ + H2O (R02383, EC 1.14.18.1). Catalysed by tyrosinase: TYR.
* L-Tyrosine <=> 3,4-Dihydroxy-L-phenylalanine. L-Tyrosine + Tetrahydrobiopterin + Oxygen <=> 3,4-Dihydroxy-L-phenylalanine + 4a-Hydroxytetrahydrobiopterin (R07212, EC 1.14.16.2). Catalysed by tyrosine 3-monooxygenase: TH (115351801), 115352761.
* Coniferyl alcohol <=> Guaiacyl lignin (R02596, EC 1.11.1.7). Catalysed by peroxiredoxin 6: PRDX6.
* 4-Coumaryl alcohol <=> p-Hydroxyphenyl lignin (R04007, EC 1.11.1.7). Catalysed by peroxiredoxin 6: PRDX6.
* Dimethylallyl diphosphate <=> tRNA containing 6-isopentenyladenosine. Dimethylallyl diphosphate + tRNA adenine <=> Diphosphate + tRNA containing 6-isopentenyladenosine (R01122, EC 2.5.1.75). Catalysed by tRNA dimethylallyltransferase: TRIT1 (115351497).
* Menaquinol <=> 2,3-Epoxymenaquinone. 2,3-Epoxymenaquinone + Gla protein + H2O <=> Menaquinol + Gla protein precursor + CO2 + Oxygen (R09991, EC 4.1.1.90). Catalysed by vitamin K-dependent gamma-carboxylase: GGCX (115349897).
* Menaquinone <=> 2,3-Epoxymenaquinone. 2,3-Epoxymenaquinone + Dithiothreitol <=> Menaquinone + Oxidized dithiothreitol + H2O (R09992, EC 1.17.4.4). Catalysed by vitamin-K-epoxide reductase (warfarin-sensitive): 115338558, VKORC1L1 (115347142).
* Phylloquinone <=> Vitamin K1 epoxide. Phylloquinone + Oxidized dithiothreitol + H2O <=> Vitamin K1 epoxide + Dithiothreitol (R03511, EC 1.17.4.4). Catalysed by vitamin-K-epoxide reductase (warfarin-sensitive): 115338558, VKORC1L1.
* Phylloquinol <=> Vitamin K1 epoxide. Gla protein + Vitamin K1 epoxide + H2O <=> Gla protein precursor + Phylloquinol + CO2 + Oxygen (R05144, EC 4.1.1.90). Catalysed by vitamin K-dependent gamma-carboxylase: GGCX.
* L-Histidine <=> Histamine. L-Histidine <=> Histamine + CO2 (R01167, EC 4.1.1.22). Catalysed by histidine decarboxylase: HDC (115342300).
* 2-Oxoglutarate <=> Succinyl-CoA. 2-Oxoglutarate + CoA + NAD+ <=> Succinyl-CoA + CO2 + NADH + H+ (R08549, EC 1.2.1.105). Catalysed by 2-oxoglutarate dehydrogenase E1 component: OGDHL (115348307), OGDH (115349960); dihydrolipoyl dehydrogenase: DLD; 2-oxoglutarate dehydrogenase E2 component (dihydrolipoamide succinyltransferase): DLST (115351016).
* L-Glutamate <=> L-Glutamyl 5-phosphate. ATP + L-Glutamate <=> ADP + L-Glutamyl 5-phosphate (R00239, EC 2.7.2.11). Catalysed by delta-1-pyrroline-5-carboxylate synthetase: ALDH18A1 (115348217).
* Uroporphyrinogen I <=> Coproporphyrinogen I. Uroporphyrinogen I <=> Coproporphyrinogen I + 4 CO2 (R04972, EC 4.1.1.37). Catalysed by uroporphyrinogen decarboxylase: UROD.
* Coproporphyrinogen III <=> Coproporphyrin III. Coproporphyrinogen III + 3 Oxygen <=> Coproporphyrin III + 3 Hydrogen peroxide (R04178, EC 1.3.3.15). Catalysed by protoporphyrinogen/coproporphyrinogen III oxidase: PPOX.
* Heme <=> Biliverdin. Heme + 3 [Reduced NADPH---hemoprotein reductase] + 3 Oxygen <=> Biliverdin + CO + Fe2+ + 3 [Oxidized NADPH---hemoprotein reductase] + 3 H2O (R00311, EC 1.14.14.18). Catalysed by heme oxygenase 1: HMOX1 (115352745); heme oxygenase 2: HMOX2 (115336020).
* Heme <=> Heme O. Heme + H2O + trans,trans-Farnesyl diphosphate <=> Heme O + Diphosphate (R07411, EC 2.5.1.141). Catalysed by heme o synthase: 115342070.
* Heme O <=> Heme A. Heme O + H2O + 2 Acceptor <=> Heme A + 2 Reduced acceptor (R07412, EC 1.17.99.9). Catalysed by heme a synthase: COX15 (115348538).
* 3-Phospho-D-glycerate <=> 3-Phospho-D-glyceroyl phosphate. ATP + 3-Phospho-D-glycerate <=> ADP + 3-Phospho-D-glyceroyl phosphate (R01512, EC 2.7.2.3). Catalysed by phosphoglycerate kinase: PGK1 (115333643).
* 3-Phospho-D-glycerate <=> 3-Phosphonooxypyruvate. 3-Phospho-D-glycerate + NAD+ <=> 3-Phosphonooxypyruvate + NADH + H+ (R01513, EC 1.1.1.95). Catalysed by D-3-phosphoglycerate dehydrogenase / 2-oxoglutarate reductase: PHGDH (115348725).
* L-Serine <=> Pyruvate. L-Serine <=> Pyruvate + Ammonia (R00220, EC 4.3.1.17, 4.3.1.19). Catalysed by threonine dehydratase: 115348043; L-serine/L-threonine ammonia-lyase: SDSL (115346327).
* L-Serine <=> O-Phospho-L-serine. O-Phospho-L-serine + H2O <=> L-Serine + Orthophosphate (R00582, EC 3.1.3.3). Catalysed by phosphoserine phosphatase: PSPH (115347393).
* O-Phospho-L-serine <=> 3-Phosphonooxypyruvate. O-Phospho-L-serine + 2-Oxoglutarate <=> 3-Phosphonooxypyruvate + L-Glutamate (R04173, EC 2.6.1.52). Catalysed by phosphoserine aminotransferase: PSAT1 (115336871).
* L-Serine <=> L-Cysteine. L-Serine + Hydrogen sulfide <=> L-Cysteine + H2O (R00891, EC 4.2.1.22). Catalysed by cystathionine beta-synthase: 115344064, 115344078.
* L-Serine <=> L-Cystathionine. L-Serine + L-Homocysteine <=> L-Cystathionine + H2O (R01290, EC 4.2.1.22). Catalysed by cystathionine beta-synthase: 115344064, 115344078.
* L-Cystathionine <=> L-Cysteine. L-Cystathionine + H2O <=> L-Cysteine + Ammonia + 2-Oxobutanoate (R01001, EC 4.4.1.1). Catalysed by cystathionine gamma-lyase: CTH (115349373).
* L-Cystathionine <=> L-Homocysteine. L-Cystathionine + H2O <=> L-Homocysteine + Ammonia + Pyruvate (R01286, EC 4.4.1.13). Catalysed by kynurenine---oxoglutarate transaminase / cysteine-S-conjugate beta-lyase / glutamine---phenylpyruvate transaminase: KYAT1 (115335302), KYAT3 (115349197).
* L-Homocysteine <=> L-Methionine. 5-Methyltetrahydrofolate + L-Homocysteine <=> Tetrahydrofolate + L-Methionine (R00946, EC 2.1.1.13). Catalysed by 5-methyltetrahydrofolate--homocysteine methyltransferase: MTR (115350038).
* 2-Oxo-5-methylthiopentanoic acid <=> Homomethionine. 2-Oxo-5-methylthiopentanoic acid + L-Amino acid <=> Homomethionine + 2-Oxo acid (R08622, EC 2.6.1.-). Catalysed by branched-chain amino acid aminotransferase: BCAT1.
* L-Homocysteine <=> L-Methionine. Betaine + L-Homocysteine <=> N,N-Dimethylglycine + L-Methionine (R02821, EC 2.1.1.5). Catalysed by betaine-homocysteine S-methyltransferase: 115336616.
* D-Glycerate <=> 2-Phospho-D-glycerate. D-Glycerate + ATP <=> 2-Phospho-D-glycerate + ADP (R08572, EC 2.7.1.165). Catalysed by glycerate 2-kinase: GLYCTK (115353764).
* 2-Phospho-D-glycerate <=> Phosphoenolpyruvate. 2-Phospho-D-glycerate <=> Phosphoenolpyruvate + H2O (R00658, EC 4.2.1.11). Catalysed by enolase 1/2/3: ENO3 (115338392), ENO1 (115342950), ENO2 (115343823); enolase 4: ENO4 (115348343).
* 2-Phospho-D-glycerate <=> 3-Phospho-D-glycerate (R01518, EC 5.4.2.11). Catalysed by 2,3-bisphosphoglycerate-dependent phosphoglycerate mutase: PGAM1 (115348181); bisphosphoglycerate/phosphoglycerate mutase: BPGM (115352328).
* Ammonia <=> L-Glutamine. L-Glutamine + H2O <=> L-Glutamate + Ammonia (R00256, EC 3.5.1.2, 6.3.5.5). Catalysed by glutaminase: GLS (115342512); carbamoyl-phosphate synthase / aspartate carbamoyltransferase / dihydroorotase: CAD.
* L-Proline <=> (S)-1-Pyrroline-5-carboxylate. L-Proline + NAD+ <=> (S)-1-Pyrroline-5-carboxylate + NADH + H+ (R01248, EC 1.5.1.2). Catalysed by pyrroline-5-carboxylate reductase: PYCR3 (115340557), PYCR1 (115342315).
* L-Proline <=> (S)-1-Pyrroline-5-carboxylate. L-Proline + NADP+ <=> (S)-1-Pyrroline-5-carboxylate + NADPH + H+ (R01251, EC 1.5.1.2). Catalysed by pyrroline-5-carboxylate reductase: PYCR3, PYCR1.
* L-Proline <=> (S)-1-Pyrroline-5-carboxylate. L-Proline + Quinone <=> (S)-1-Pyrroline-5-carboxylate + Hydroquinone (R01253, EC 1.5.5.2). Catalysed by proline dehydrogenase: 115346190.
* ATP + Glycerol <=> ADP + sn-Glycerol 3-phosphate (R00847, EC 2.7.1.30). Catalysed by glycerol kinase: GK (115343807).
* ATP + Glycerone <=> ADP + Glycerone phosphate (R01011, EC 2.7.1.29). Catalysed by triose/dihydroxyacetone kinase / FAD-AMP lyase (cyclizing): TKFC (115351571).
* ADP <=> ATP. ATP + H2O <=> ADP + Orthophosphate (R00086, EC 3.6.1.15, 3.6.1.5, 3.6.1.-). Catalysed by adenosinetriphosphatase: ENTPD2 (115335417); apyrase: 115335102, 115335138, ENTPD8 (115335274), ENTPD3 (115339765), ENTPD1 (115348075); nucleoside-triphosphatase: NTPCR (115350515).
* ATP + 1-Acylglycerol <=> ADP + 1-Acyl-sn-glycerol 3-phosphate (R02757, EC 2.7.1.94). Catalysed by acylglycerol kinase: AGK (115352284).
* Links 1-Acylglycerol and Glycerol. 1-Acylglycerol + H2O <=> Glycerol + Fatty acid (R01351, EC 3.1.1.23). Catalysed by acylglycerol lipase: MGLL (115353798).
* Links Glycerol and D-Glyceraldehyde. Glycerol + NAD+ <=> D-Glyceraldehyde + NADH + H+ (R01036, EC 1.1.1.21). Catalysed by aldehyde reductase: 115352325, 115352326, 115352327, 115352329.
* Links D-Glyceraldehyde and D-Glycerate. D-Glyceraldehyde + NAD+ + H2O <=> D-Glycerate + NADH + H+ (R01752, EC 1.2.1.3). Catalysed by aldehyde dehydrogenase (NAD+): ALDH2, ALDH3A2, 115347573; aldehyde dehydrogenase family 9 member A1: ALDH9A1; aldehyde dehydrogenase family 7 member A1: ALDH7A1.
* Links Glycerol and Triacylglycerol. Glycerol + Fatty acid <=> Triacylglycerol (R01350, EC 3.1.1.34). Catalysed by lipoprotein lipase: LPL (115336420).
* Links Triacylglycerol and 1,2-Diacyl-sn-glycerol. Triacylglycerol + H2O <=> 1,2-Diacyl-sn-glycerol + Fatty acid (R02250, EC 3.1.1.3). Catalysed by bile salt-stimulated lipase: CEL (115335083); pancreatic triacylglycerol lipase: 115348498; pancreatic lipase-related protein 3: 115348496, 115348497; patatin-like phospholipase domain-containing protein 2: PNPLA2 (115351746), 115352620; hepatic triacylglycerol lipase: LIPC (115341802); endothelial lipase: LIPG (115336572).
* 1,2-Diacyl-sn-glycerol <=> Phosphatidate. Phosphatidate + H2O <=> 1,2-Diacyl-sn-glycerol + Orthophosphate (R02239, EC 3.1.3.4). Catalysed by phospholipid phosphatase: PLPP1 (115336460), PLPP3 (115348782), PLPP2 (115349448); phosphatidate phosphatase LPIN: LPIN3 (115339620), LPIN2 (115340089), LPIN1 (115351107); diacylglycerol diphosphate phosphatase / phosphatidate phosphatase: PLPP4 (115348425), PLPP5 (115350177).
* Phosphatidylserine <=> Phosphatidylethanolamine. Phosphatidylserine <=> Phosphatidylethanolamine + CO2 (R02055, EC 4.1.1.65). Catalysed by phosphatidylserine decarboxylase: PISD (115345502).
* Phosphatidylethanolamine <=> Phosphatidate. Phosphatidylethanolamine + H2O <=> Ethanolamine + Phosphatidate (R02051, EC 3.1.4.4). Catalysed by phospholipase D1/2: PLD1 (115346972); phospholipase D3/4: PLD3 (115336646), PLD4 (115352439).
* Phosphatidate <=> CDP-diacylglycerol. CTP + Phosphatidate <=> Diphosphate + CDP-diacylglycerol (R01799, EC 2.7.7.41). Catalysed by phosphatidate cytidylyltransferase: CDS1 (115344353), CDS2 (115350151).
* Phosphatidylcholine <=> Phosphatidate. Phosphatidylcholine + H2O <=> Phosphatidate + Choline (R01310, EC 3.1.4.4). Catalysed by phospholipase D1/2: PLD1; phospholipase D3/4: PLD3, PLD4.
* Phosphatidate <=> 1-Acyl-sn-glycerol 3-phosphate. Phosphatidate + CoA <=> 1-Acyl-sn-glycerol 3-phosphate + Acyl-CoA (R02241, EC 2.3.1.51). Catalysed by lysophosphatidate acyltransferase: AGPAT2 (115335043), AGPAT1 (115338484), 115344847; lysocardiolipin and lysophospholipid acyltransferase: LCLAT1 (115350122); lysophospholipid acyltransferase 1/2: MBOAT2 (115351203), MBOAT1 (115353043); lysophosphatidic acid acyltransferase / lysophosphatidylinositol acyltransferase: AGPAT3 (115343772), AGPAT4 (115344334); lysophosphatidiate acyltransferase: AGPAT5 (115351051).
* 1,2-Diacyl-sn-glycerol <=> Phosphatidate. ATP + 1,2-Diacyl-sn-glycerol <=> ADP + Phosphatidate (R02240, EC 2.7.1.107). Catalysed by diacylglycerol kinase (ATP): 115333588, DGKZ (115333853), DGKQ (115336978), DGKB (115339753), DGKE (115341224), DGKD (115346904), 115347522, DGKH (115350633), DGKA (115350960), DGKI (115352280).
* Links Triacylglycerol and 1,2-Diacyl-sn-glycerol. Triacylglycerol + CoA <=> 1,2-Diacyl-sn-glycerol + Acyl-CoA (R02251, EC 2.3.1.20). Catalysed by diacylglycerol O-acyltransferase 1: DGAT1 (115340488); diacylglycerol O-acyltransferase 2: 115333797, DGAT2 (115353408).
* Phosphatidylcholine <=> (9Z,12Z,15Z)-Octadecatrienoic acid. Phosphatidylcholine + H2O <=> 1-Acyl-sn-glycero-3-phosphocholine + (9Z,12Z,15Z)-Octadecatrienoic acid (R07859, EC 3.1.1.4). Catalysed by secretory phospholipase A2: PLA2G10 (115335865), PLA2G12A (115341732), 115342908, 115343057, 115343061, 115343063, 115343643, PLA2G3 (115345649), PLA2G1B (115346627), PLA2G12B (115347922); phospholipase B1, membrane-associated: PLB1 (115350388); cytosolic phospholipase A2: 115334029, 115336920, 115336927, 115336931, PLA2G4F (115338339), 115338603, 115338604, PLA2G4C (115344245), PLA2G4A (115348713), 115350857, 115353588; calcium-independent phospholipase A2: PLA2G6 (115352605).
* Phosphatidylethanolamine <=> 1,2-Diacyl-sn-glycerol. Phosphatidylethanolamine + H2O <=> 1,2-Diacyl-sn-glycerol + Ethanolamine phosphate (R02052, EC 3.1.4.62). Catalysed by sphingomyelin synthase / ceramide phosphoethanolamine synthase / phosphatidylethanolamine phospholipase C: SGMS2 (115340651), SGMS1 (115348159); ceramide phosphoethanolamine synthase / phosphatidylethanolamine phospholipase C: SAMD8 (115348158).
* Phosphatidylethanolamine <=> Phosphatidyl-N-methylethanolamine. S-Adenosyl-L-methionine + Phosphatidylethanolamine <=> S-Adenosyl-L-homocysteine + Phosphatidyl-N-methylethanolamine (R02056, EC 2.1.1.17). Catalysed by phosphatidylethanolamine/phosphatidyl-N-methylethanolamine N-methyltransferase: PEMT (115336024).
* Phosphatidyl-N-methylethanolamine <=> Phosphatidyl-N-dimethylethanolamine. S-Adenosyl-L-methionine + Phosphatidyl-N-methylethanolamine <=> S-Adenosyl-L-homocysteine + Phosphatidyl-N-dimethylethanolamine (R03424, EC 2.1.1.71). Catalysed by phosphatidylethanolamine/phosphatidyl-N-methylethanolamine N-methyltransferase: PEMT.
* Phosphatidyl-N-dimethylethanolamine <=> Phosphatidylcholine. S-Adenosyl-L-methionine + Phosphatidyl-N-dimethylethanolamine <=> S-Adenosyl-L-homocysteine + Phosphatidylcholine (R01320, EC 2.1.1.71). Catalysed by phosphatidylethanolamine/phosphatidyl-N-methylethanolamine N-methyltransferase: PEMT.
* Phosphatidylethanolamine <=> 1,2-Diacyl-sn-glycerol. CDP-ethanolamine + 1,2-Diacyl-sn-glycerol <=> CMP + Phosphatidylethanolamine (R02057, EC 2.7.8.1). Catalysed by ethanolaminephosphotransferase: 115340073, SELENOI (115350838); choline/ethanolamine phosphotransferase: CEPT1 (115335182).
* Phosphatidylserine <=> Phosphatidylethanolamine. Phosphatidylethanolamine + L-Serine <=> Phosphatidylserine + Ethanolamine (R07376, EC 2.7.8.29). Catalysed by phosphatidylserine synthase 2: PTDSS2 (115351728).
* ADP <=> ATP. ATP + NDP <=> ADP + Nucleoside triphosphate (R00331, EC 2.7.4.6). Catalysed by nucleoside-diphosphate kinase: 115335732, NME3 (115335733), 115341320, 115341321, NME6 (115341543), NME7 (115343618); adenylate/nucleoside-diphosphate kinase: 115338651.
* L-Ornithine <=> L-Glutamate 5-semialdehyde. L-Ornithine + 2-Oxoglutarate <=> L-Glutamate 5-semialdehyde + L-Glutamate (R00667, EC 2.6.1.13). Catalysed by ornithine--oxo-acid transaminase: OAT (115348146).
* L-Glutamate 5-semialdehyde <=> L-Glutamyl 5-phosphate. L-Glutamate 5-semialdehyde + Orthophosphate + NADP+ <=> L-Glutamyl 5-phosphate + NADPH + H+ (R03313, EC 1.2.1.41). Catalysed by delta-1-pyrroline-5-carboxylate synthetase: ALDH18A1.
* L-Ornithine <=> Putrescine. L-Ornithine <=> Putrescine + CO2 (R00670, EC 4.1.1.17). Catalysed by ornithine decarboxylase: ODC1 (115351167).
* N-Methylputrescine <=> 1-Methylpyrrolinium. N-Methylputrescine + Oxygen + H+ <=> 1-Methylpyrrolinium + Hydrogen peroxide + Ammonia (R04027, EC 1.4.3.21). Catalysed by primary-amine oxidase: 115344291, 115344292, 115344293.
* S-Adenosylmethioninamine + Putrescine <=> Spermidine. S-Adenosylmethioninamine + Putrescine <=> 5'-Methylthioadenosine + Spermidine (R01920, EC 2.5.1.16). Catalysed by spermidine synthase: SRM (115343169).
* sn-Glycerol 3-phosphate <=> Glycerone phosphate. sn-Glycerol 3-phosphate + NAD+ <=> Glycerone phosphate + NADH + H+ (R00842, EC 1.1.1.8). Catalysed by glycerol-3-phosphate dehydrogenase (NAD+): GPD1L (115339482), 115343276, GPD1 (115350996).
* sn-Glycerol 3-phosphate <=> Glycerone phosphate. sn-Glycerol 3-phosphate + FAD <=> Glycerone phosphate + FADH2 (R00848, EC 1.1.5.3). Catalysed by glycerol-3-phosphate dehydrogenase: GPD2 (115342682).
* sn-Glycerol 3-phosphate <=> 1-Acyl-sn-glycerol 3-phosphate. sn-Glycerol 3-phosphate + Acyl-CoA <=> 1-Acyl-sn-glycerol 3-phosphate + CoA (R00851, EC 2.3.1.15). Catalysed by glycerol-3-phosphate O-acyltransferase 1/2: GPAM (115348112), GPAT2 (115349894); glycerol-3-phosphate O-acyltransferase 3/4: 115333739, 115344940, GPAT4 (115350133).
* D-Ribulose 5-phosphate <=> D-Xylulose 5-phosphate (R01529, EC 5.1.3.1). Catalysed by ribulose-phosphate 3-epimerase: RPE (115342989).
* 4-Hydroxy-3-polyprenylbenzoate <=> 3,4-Dihydroxy-5-polyprenylbenzoate. 4-Hydroxy-3-polyprenylbenzoate + 2 Reduced [2Fe-2S] ferredoxin + Oxygen + 2 H+ <=> 3,4-Dihydroxy-5-polyprenylbenzoate + 2 Oxidized [2Fe-2S] ferredoxin + H2O (R08770, EC 1.14.15.45). Catalysed by 4-hydroxy-3-polyprenylbenzoate 5-hydroxylase / 2-methoxy-6-polyprenylphenol 4-hydroxylase: COQ6 (115352752).
* 3,4-Dihydroxy-5-polyprenylbenzoate <=> 3-Methoxy-4-hydroxy-5-polyprenylbenzoate. 3,4-Dihydroxy-5-polyprenylbenzoate + S-Adenosyl-L-methionine <=> 3-Methoxy-4-hydroxy-5-polyprenylbenzoate + S-Adenosyl-L-homocysteine (R08771, EC 2.1.1.114). Catalysed by polyprenyldihydroxybenzoate methyltransferase / 3-demethylubiquinol 3-O-methyltransferase: COQ3 (115333800).
* 3-Methoxy-4-hydroxy-5-polyprenylbenzoate <=> 2-Polyprenyl-6-methoxyphenol. 3-Methoxy-4-hydroxy-5-polyprenylbenzoate <=> 2-Polyprenyl-6-methoxyphenol + CO2 (R08772, EC 4.1.1.130). Catalysed by 4-hydroxy-3-methoxy-5-polyprenylbenzoate decarboxylase: COQ4 (115335090).
* 2-Polyprenyl-6-methoxyphenol <=> 2-Polyprenyl-6-methoxy-1,4-benzoquinone. 2-Polyprenyl-6-methoxyphenol + Oxygen <=> 2-Polyprenyl-6-methoxy-1,4-benzoquinone + H2O (R08773, EC 1.14.13.-). Catalysed by 4-hydroxy-3-polyprenylbenzoate 5-hydroxylase / 2-methoxy-6-polyprenylphenol 4-hydroxylase: COQ6.
* 2-Polyprenyl-6-methoxy-1,4-benzoquinone <=> 2-Polyprenyl-3-methyl-6-methoxy-1,4-benzoquinone. 2-Polyprenyl-6-methoxy-1,4-benzoquinone + S-Adenosyl-L-methionine <=> 2-Polyprenyl-3-methyl-6-methoxy-1,4-benzoquinone + S-Adenosyl-L-homocysteine (R08774). Catalysed by 2-methoxy-6-polyprenyl-1,4-benzoquinol methylase: COQ5.
* 2-Polyprenyl-3-methyl-6-methoxy-1,4-benzoquinone <=> 2-Polyprenyl-3-methyl-5-hydroxy-6-methoxy-1,4-benzoquinone. 2-Polyprenyl-3-methyl-6-methoxy-1,4-benzoquinone + Reduced acceptor + Oxygen <=> 2-Polyprenyl-3-methyl-5-hydroxy-6-methoxy-1,4-benzoquinone + Acceptor + H2O (R08775, EC 1.14.13.-). Catalysed by 3-demethoxyubiquinol 3-hydroxylase: COQ7.
* 2-Polyprenyl-3-methyl-5-hydroxy-6-methoxy-1,4-benzoquinone <=> Ubiquinone. 2-Polyprenyl-3-methyl-5-hydroxy-6-methoxy-1,4-benzoquinone + S-Adenosyl-L-methionine <=> Ubiquinone + S-Adenosyl-L-homocysteine (R08781, EC 2.1.1.64). Catalysed by polyprenyldihydroxybenzoate methyltransferase / 3-demethylubiquinol 3-O-methyltransferase: COQ3.
* 2-Polyprenyl-3-methyl-6-methoxy-1,4-benzoquinone <=> 2-Polyprenyl-3-methyl-5-hydroxy-6-methoxy-1,4-benzoquinone. 2-Polyprenyl-3-methyl-6-methoxy-1,4-benzoquinone + NADH + Oxygen <=> 2-Polyprenyl-3-methyl-5-hydroxy-6-methoxy-1,4-benzoquinone + NAD+ + H2O (R13408, EC 1.14.13.253). Catalysed by 3-demethoxyubiquinone 3-hydroxylase (NADH): COQ7.
* D-Fructose 6-phosphate <=> D-Fructose 1,6-bisphosphate. ATP + D-Fructose 6-phosphate <=> ADP + D-Fructose 1,6-bisphosphate (R00756, EC 2.7.1.11). Catalysed by 6-phosphofructokinase 1: PFKP (115338740), PFKL (115347581), PFKM (115350862).
* D-Fructose 1,6-bisphosphate <=> Glycerone phosphate + D-Glyceraldehyde 3-phosphate (R01068, EC 4.1.2.13). Catalysed by fructose-bisphosphate aldolase, class I: ALDOB (115336543), ALDOC (115347434).
* D-Glyceraldehyde 3-phosphate <=> Glycerone phosphate (R01015, EC 5.3.1.1). Catalysed by triosephosphate isomerase (TIM): TPI1 (115344002).
* D-Glyceraldehyde 3-phosphate <=> 3-Phospho-D-glyceroyl phosphate. D-Glyceraldehyde 3-phosphate + Orthophosphate + NAD+ <=> 3-Phospho-D-glyceroyl phosphate + NADH + H+ (R01061, EC 1.2.1.12). Catalysed by glyceraldehyde 3-phosphate dehydrogenase (phosphorylating): GAPDH (115343703).
* D-Glyceraldehyde 3-phosphate + D-Fructose 6-phosphate <=> D-Erythrose 4-phosphate + D-Xylulose 5-phosphate. D-Fructose 6-phosphate + D-Glyceraldehyde 3-phosphate <=> D-Erythrose 4-phosphate + D-Xylulose 5-phosphate (R01067, EC 2.2.1.1). Catalysed by transketolase: TKT (115353774).
* D-Glyceraldehyde 3-phosphate + Sedoheptulose 7-phosphate <=> D-Xylulose 5-phosphate + D-Ribose 5-phosphate. Sedoheptulose 7-phosphate + D-Glyceraldehyde 3-phosphate <=> D-Ribose 5-phosphate + D-Xylulose 5-phosphate (R01641, EC 2.2.1.1). Catalysed by transketolase: TKT.
* D-Ribose 5-phosphate <=> 5-Phospho-alpha-D-ribose 1-diphosphate. ATP + D-Ribose 5-phosphate <=> AMP + 5-Phospho-alpha-D-ribose 1-diphosphate (R01049, EC 2.7.6.1). Catalysed by ribose-phosphate pyrophosphokinase: PRPS1 (115333530), PRPS2 (115334564).
* D-Ribose 5-phosphate <=> D-Ribulose 5-phosphate (R01056, EC 5.3.1.6). Catalysed by ribose 5-phosphate isomerase A: RPIA (115342411).
* D-Glyceraldehyde 3-phosphate + Sedoheptulose 7-phosphate <=> D-Erythrose 4-phosphate + D-Fructose 6-phosphate. Sedoheptulose 7-phosphate + D-Glyceraldehyde 3-phosphate <=> D-Erythrose 4-phosphate + D-Fructose 6-phosphate (R08575, EC 2.2.1.2). Catalysed by transaldolase: TALDO1 (115351994).
* D-Fructose 6-phosphate <=> D-Fructose 1,6-bisphosphate. D-Fructose 1,6-bisphosphate + H2O <=> D-Fructose 6-phosphate + Orthophosphate (R00762, EC 3.1.3.11). Catalysed by fructose-1,6-bisphosphatase I: 115336766, 115336767.
* L-2-Aminoadipate <=> 2-Oxoadipate. L-2-Aminoadipate + 2-Oxoglutarate <=> 2-Oxoadipate + L-Glutamate (R01939, EC 2.6.1.39). Catalysed by kynurenine/2-aminoadipate aminotransferase: AADAT (115343624).
* 2-Oxoadipate <=> Glutaryl-CoA. 2-Oxoadipate + CoA + NAD+ <=> Glutaryl-CoA + CO2 + NADH + H+ (R01933, EC 1.2.1.-). Catalysed by dihydrolipoyl dehydrogenase: DLD; 2-oxoglutarate dehydrogenase E2 component (dihydrolipoamide succinyltransferase): DLST; 2-oxoadipate dehydrogenase E1 component: DHTKD1 (115341776).
